Sulfur metabolism in Pseudomonas putida KT2440
Subsystem of RA12 (SystemsBioinformatics/pub-data), a genome-scale metabolic model of Pseudomonas putida KT2440. It holds 15 reactions and 27 genes.

1. acetyl-CoA:L-serine O-acetyltransferase (R00586), EC 2.3.1.30
   Acetyl-CoA + L-Serine <-> CoA + O-Acetyl-L-serine  (system)
   Genes: PP_0228 or PP_0840 or PP_1110 or PP_3136
   Note: Included by getKEGGModelFromOrganism (without HMMs)

2. O3-acetyl-L-serine:hydrogen-sulfide 2-amino-2-carboxyethyltransferase; (R00897), EC 2.5.1.47, 2.5.1.65
   Hydrogen sulfide + O-Acetyl-L-serine <-> Acetate + L-Cysteine  (system)
   Genes: PP_4571
   Note: Included by getKEGGModelFromOrganism (without HMMs)

3. hydrogen-sulfide:NADP+ oxidoreductase (R00858), EC 1.8.1.2
   3 H2O + 3 NADP+ + Hydrogen sulfide <-> 3 NADPH + 3 H+ + Sulfite  (system)
   Genes: PP_0860 or PP_1703 or PP_2371
   Note: Included by getKEGGModelFromOrganism (without HMMs)

4. thiosulfate:cyanide sulfurtranserase (R01931), EC 2.8.1.1
   Cyanide ion + Thiosulfate <-> Sulfite + Thiocyanate  (system)
   Genes: PP_4907 or PP_5118 or PP_0398
   Note: Included by getKEGGModelFromOrganism (without HMMs)

5. adenosine 3',5'-bisphosphate,sulfite:oxidized-thioredoxin oxidoreductase (3'-phosphoadenosine-5'-phosphosulfate -forming) (R02021), EC 1.8.4.8
   3'-Phosphoadenylyl sulfate + Thioredoxin <-> Adenosine 3',5'-bisphosphate + Sulfite + Thioredoxin disulfide  (system)
   Genes: PP_2328
   Note: Included by getKEGGModelFromOrganism (without HMMs)

6. Taurine, 2-oxoglutarate:O2 oxidoreductase (sulfite-forming) (R05320), EC 1.14.11.17
   Oxygen + 2-Oxoglutarate + Taurine <-> CO2 + Succinate + Sulfite + Aminoacetaldehyde  (system)
   Genes: PP_0169 or PP_0230 or PP_4466
   Note: Included by getKEGGModelFromOrganism (without HMMs)

7. O4-succinyl-L-homoserine:hydrogen sulfide S-(3-amino-3-carboxypropyl)transferase; (R01288), EC 2.5.1.48, 2.5.1.-
   Hydrogen sulfide + O-Succinyl-L-homoserine <-> Succinate + L-Homocysteine  (system)
   Genes: PP_0659 or PP_2001
   Note: Included by getKEGGModelFromOrganism (without HMMs)

8. Succinyl-CoA:L-homoserine O-succinyltransferase (R01777), EC 2.3.1.46
   Succinyl-CoA + L-Homoserine <-> CoA + O-Succinyl-L-homoserine  (system)
   Genes: PP_5097
   Note: Included by getKEGGModelFromOrganism (without HMMs)

9. alkanesulfonate, reduced-FMN:oxygen oxidoreductase (R07210), EC 1.14.14.5
   Oxygen + Reduced FMN + Alkanesulfonate -> H2O + FMN + Aldehyde + Sulfite  (system)
   Genes: PP_0236 or PP_2764 or PP_0238 or PP_3219
   Note: Included by getKEGGModelFromOrganism (without HMMs)

10. R10151
   5 H2O + 8 Ferricytochrome c + Thiosulfate <-> 2 Sulfate + 10 H+ + 8 Ferrocytochrome c  (system)
   Genes: PP_2677
   Note: Included by getKEGGModelFromOrganism (without HMMs)

11. ATP:sulfate adenylyltransferase (R00529), EC 2.7.7.4
   ATP + Sulfate <-> Diphosphate + Adenylyl sulfate  (system)
   Genes: PP_1304 or PP_1303
   Note: Included by getKEGGModelFromOrganism (without HMMs)

12. 3'-phospho-5'-adenylyl sulfate 3'-phosphohydrolase (R00508), EC 3.1.3.7
   H2O + 3'-Phosphoadenylyl sulfate <-> Orthophosphate + Adenylyl sulfate  (system)
   Genes: PP_0261
   Note: Included by getKEGGModelFromOrganism (without HMMs)

13. ATP:adenylylsulfate 3'-phosphotransferase (R00509), EC 2.7.1.25
   ATP + Adenylyl sulfate <-> ADP + 3'-Phosphoadenylyl sulfate  (system)
   Genes: PP_1304
   Note: Included by getKEGGModelFromOrganism (without HMMs)

14. R10203, EC 1.14.14.35
   2 Oxygen + 2 Reduced FMN + Dimethyl sulfone -> 2 H2O + 2 FMN + Formaldehyde + Methanesulfonic acid  (system)
   Genes: PP_2765
   Note: Included by getKEGGModelFromOrganism (without HMMs)

15. methanesulfonate,FMNH2:oxygen oxidoreductase (R10206), EC 1.14.14.5, 1.14.14.34
   Oxygen + Reduced FMN + Methanesulfonic acid -> H2O + FMN + Formaldehyde + Sulfite  (system)
   Genes: PP_0236 or PP_2764 or PP_0238 or PP_3219
   Note: Included by getKEGGModelFromOrganism (without HMMs)